1261068.4 (emmamglass/Gardnerella_Pangenome), a genome-scale metabolic model of Gardnerella vaginalis JCP8151B: subsystems with one or two reactions
The model file names no subsystems; reactions are grouped by the subsystem or pathway that their identifiers have in BiGG, VMH, KEGG or MetaCyc, so a group may be only a fragment of its pathway.
Gene identifiers with a prefix, such as rrs:RoseRS_2559, appear to be sequence matches in KEGG and can belong to other species.

1. ALAR, EC 5.1.1.1
   L-Alanine <-> D-Alanine  (cytosol)
   Genes: rrs:RoseRS_2559 or gvg:HMPREF0421_20911
2. ALAALAr, EC 6.3.2.4
   ATP + 2 D-Alanine -> ADP + Phosphate + H+ + Ala-Ala  (cytosol)
   Genes: gvg:HMPREF0421_20313
Subsystem: D-Alanine metabolism

1. Acyl-Coenzyme A Ligase, EC 6.2.1.3
   Palmitate + ATP + CoA -> Palmitoyl-CoA + PPi + AMP + H+  (cytosol)
   Genes: gvh:HMPREF9231_0620 or gvg:HMPREF0421_20805 or gvh:HMPREF9231_0834
2. ACCOACr, EC 6.4.1.2
   ATP + Acetyl-CoA + H2CO3 -> Malonyl-CoA + ADP + Phosphate + H+  (cytosol)
   Genes: gvg:HMPREF0421_21230
Subsystem: Fatty acid biosynthesis

1. FMN reductase, EC 1.5.1.-, 1.5.1.29, 1.5.1.38
   FMN + NADPH + H+ <-> FMNH2 + NADP  (cytosol)
   Genes: gvh:HMPREF9231_0112
Subsystem: Butirosin and neomycin biosynthesis

1. alkanesulfonate, reduced-FMN:oxygen oxidoreductase, EC 1.14.14.5
   Alkanesulfonate + O2 + FMNH2 <-> Sulfite + RCHO + H2O + FMN  (cytosol)
   Genes: pam:PANA_1376
Subsystem: Sulfur metabolism

1. Carbonic acid hydro-lyase, EC 4.2.1.1
   H2CO3 + H+ <-> H2O + CO2  (cytosol)
   Genes: gvh:HMPREF9231_0030
Subsystem: cyanate degradation

1. Acrylamidase, EC 3.5.1.4
   Acrylamide + H2O -> Acrylate + NH3  (cytosol)
   Genes: lagg:B0E33_10030 or vei:Veis_0353
Subsystem: Styrene degradation

1. Indole Acetamide Hydrolase, EC 3.5.1.4
   Indole-3-acetamide + H2O -> Indoleacetate + NH3  (cytosol)
   Genes: lagg:B0E33_10030 or vei:Veis_0353
2. Acetyl-CoA:aralkylamine N-acetyltransferase, EC 2.3.1.87
   Serotonin + Acetyl-CoA -> N-Acetylserotonin + CoA + H+  (cytosol)
   Genes: sff:FOB90_08355
Subsystem: Tryptophan metabolism

1. ATP:molybdopterin adenylyltransferase, EC 2.7.7.75
   Molybdopterin + ATP <-> 5'-O-{[({[(5aR,8R,9aR)-2-amino-4-oxo-6-sulfanyl-7-sulfido-3,5,5a,8,9a,10-hexahydro-4H-pyrano[3,2-g]pteridin-8-yl]methoxy}phosphinato)oxy]phosphinato}adenosine + PPi  (cytosol)
   Genes: bbay:A4V04_07180
2. Adenylyl-Molybdopterin:Molybdate Molybdate Transferase (Amp-Forming), EC 2.10.1.1
   Molybdate + 5'-O-{[({[(5aR,8R,9aR)-2-amino-4-oxo-6-sulfanyl-7-sulfido-3,5,5a,8,9a,10-hexahydro-4H-pyrano[3,2-g]pteridin-8-yl]methoxy}phosphinato)oxy]phosphinato}adenosine + H+ <-> Mo-molybdopterin + H2O + AMP  (cytosol)
   Genes: iva:Isova_2221 or aai:AARI_04680
Subsystem: molybdenum cofactor biosynthesis

1. Biotin:CoA ligase (AMP-forming), EC 6.2.1.11, 6.3.4.10, 6.3.4.11
   BIOT + ATP -> Biotinyl-5-AMP + PPi  (cytosol)
   Genes: dga:DEGR_01000 or gvh:HMPREF9231_1192
2. Biotinyl-5'-AMP:apo-[carboxylase] ligase (AMP-forming), EC 6.3.4.10, 6.3.4.11, 6.3.4.15
   Apo-[carboxylase] + Biotinyl-5-AMP <-> Holo-[carboxylase] + AMP + 2 H+  (cytosol)
   Genes: dga:DEGR_01000 or gvh:HMPREF9231_1192
Subsystem: Biotin metabolism

1. 1-deoxy-1-imino-D-erythrose 4-phosphate synthase, EC 2.2.1.1
   Aminofructose 6-phosphate + ribose-5-phosphate <-> Iminoerythrose 4-phosphate + Sedoheptulose7-phosphate  (cytosol)
   Genes: apv:Apar_0129 or gva:HMPREF0424_0902
Subsystem: Biosynthesis of ansamycins

1. rxn07486, EC 2.7.1.69
   L-Ascorbate + Protein N-pros-phosphohistidine <-> L-Ascorbate 6-phosphate + Protein histidine  (cytosol)
   Genes: gvh:HMPREF9231_0676
Subsystem: Ascorbate and aldarate metabolism

1. epsilon-Caprolactone lactonohydrolase, EC 3.1.1.-, 3.1.1.17
   2-Oxepanone + H2O -> 6-Hydroxyhexanoate + H+  (cytosol)
   Genes: lmoi:VV02_08280
Subsystem: Caprolactam degradation

1. Chloroacetic acid halidohydrolase, EC 3.8.1.2, 3.8.1.3
   Chloroacetic acid + H2O <-> H+ + Cl- + Glycolate  (cytosol)
   Genes: gvg:HMPREF0421_20683
Subsystem: Chlorocyclohexane and chlorobenzene degradation

1. cis-3-Chloro-2-propene-1-ol:NAD+ oxidoreductase, EC 1.1.1.1
   cis-3-Chloro-2-propene-1-ol + NAD <-> cis-3-Chloroallyl aldehyde + NADH + H+  (cytosol)
   Genes: gvg:HMPREF0421_20841 or gvh:HMPREF9231_0240
2. Reduced Ferredoxin:Acetylene Oxidoreductase (Atp-Hydrolysing), EC 1.18.6.1
   Ethyne + H2O + ATP + H+ + Reducedferredoxin <-> Ethylene + ADP + Phosphate + Oxidizedferredoxin  (cytosol)
   Genes: mmob:F6R98_04795
Subsystem: Chloroalkane and chloroalkene degradation

1. Alcohol:Nad+ Oxidoreductase, EC 1.1.1.1
   (2-Naphthyl)methanol + NAD <-> 2-Naphthaldehyde + NADH + H+  (cytosol)
   Genes: gvg:HMPREF0421_20841 or gvh:HMPREF9231_0240
2. 1-Hydroxymethylnaphthalene:Nad+ Oxidoreductase, EC 1.1.1.1
   1-Naphthalenemethanol + NAD <-> 1-Naphthaldehyde + NADH + H+  (cytosol)
   Genes: gvg:HMPREF0421_20841 or gvh:HMPREF9231_0240
Subsystem: Naphthalene degradation

1. primary_alcohol:NAD+ oxidoreductase, EC 1.1.1.1, 1.1.1.71
   1-Alcohol + NAD <-> NADH + H+ + RCHO  (cytosol)
   Genes: gvg:HMPREF0421_20841 or gvh:HMPREF9231_0240
Subsystem: Fatty Acid Degradation

1. Retinol Dehydrogenase, EC 1.1.1.1, 1.1.1.105
   Retinol + NAD <-> Retinal + NADH + H+  (cytosol)
   Genes: gvg:HMPREF0421_20841
Subsystem: Retinol metabolism

1. 3-Ketolactose Hydrolase, EC 3.2.1.23
   3-Ketolactose + H2O <-> 3-Keto-beta-D-galactose + beta-D-Glucose  (cytosol)
   Genes: lrs:PX52LOC_03356
Subsystem: lactose degradation II

1. 1D-myo-Inositol 1-phosphate phosphohydrolase, EC 3.1.3.25
   Inositol 1-phosphate + H2O -> L-Inositol + Phosphate  (cytosol)
   Genes: gvg:HMPREF0421_20796
2. 1D-myo-Inositol 4-phosphate phosphohydrolase, EC 3.1.3.25
   Inositol 4-phosphate + H2O -> Phosphate + L-Inositol  (cytosol)
   Genes: gvg:HMPREF0421_20796
Subsystem: Inositol phosphate metabolism

1. Fructose-Bisphosphate Aldolase, Putative, EC 4.1.2.13
   Glycerone-phosphate + Glyceraldehyde3-phosphate <-> D-fructose-1,6-bisphosphate  (cytosol)
   Genes: gvg:HMPREF0421_20056
2. carbon-monoxide,water:ferredoxin oxidoreductase, EC 1.2.7.4
   Reducedferredoxin + CO2 + 3 H+ <-> CO + Oxidizedferredoxin + H2O  (cytosol)
   Genes: cthm:CFE_0172
Subsystem: Methane metabolism

1. GALU, EC 2.7.7.9
   UTP + Glucose-1-phosphate <-> PPi + UDP-glucose  (cytosol)
   Genes: gvh:HMPREF9231_0746
2. 2-Dehydro-3-Deoxy-D-Pentonate Glycolaldehyde-Lyase (Pyruvate-Forming), EC 4.1.2.28
   2-Dehydro-3-deoxy-D-xylonate <-> Glycolaldehyde + Pyruvate  (cytosol)
   Genes: gvh:HMPREF9231_0874 or est:DN752_12410
Subsystem: Pentose and glucuronate interconversions

1. Estrone 3-sulfate sulfohydrolase, EC 3.1.6.1, 3.1.6.2
   Estrone 3-sulfate + H2O -> Estrone + Sulfate + H+  (cytosol)
   Genes: vir:X953_15095
Subsystem: Steroid hormone biosynthesis

1. S-Methyl-5'-Thioadenosine Amidohydrolase, EC 3.5.4.31
   H2O + H+ + 5-Methylthioadenosine <-> 5'-Deoxy-5'-methylthioinosine + NH3  (cytosol)
   Genes: hall:LC1Hm_3266
Subsystem: S-methyl-5'-thioadenosine degradation III

1. Cytosol Aminopeptidase, EC 3.4.11.1, 3.4.11.2, 3.4.11.23
   R-S-Cysteinylglycine + H2O <-> R-S-Alanine + Glycine  (cytosol)
   Genes: gvg:HMPREF0421_21190
2. L-cysteinylglycine dipeptidase, EC 3.4.11.1, 3.4.11.2, 3.4.11.23
   Cys-Gly + H2O <-> Glycine + L-Cysteine  (cytosol)
   Genes: gvg:HMPREF0421_21190
Subsystem: Glutathione metabolism

1. O3-Acetyl-L-serine acetate-lyase (adding hydrogen sulfide), EC 2.5.1.47
   O-Acetyl-L-serine + Selenide <-> Acetate + Selenocysteine  (cytosol)
   Genes: gvg:HMPREF0421_21031 or pfla:Pflav_073950
Subsystem: superpathway of seleno-compound metabolism

1. rxn07824, EC 1.12.99.6, 1.2.7.1, 1.2.99.2
   2,4-Diamino-6-nitrotoluene <-> 2,4-Diamino-6-hydroxylaminotoluene  (cytosol)
   Genes: cthm:CFE_0172
Subsystem: Nitrotoluene degradation

1. N-Acetyl-D-galactosaminyl-(N-acetylneuraminyl)-D-galactosyl-D- glucosylceramide N-acetylhexosaminohydrolase, EC 3.2.1.52
   GM2 + H2O <-> N-Acetyl-beta-D-galactosamine + GM3  (cytosol)
   Genes: gdj:Gdia_1396 or acel:acsn021_26320
Subsystem: Glycosphingolipid biosynthesis - ganglio series

1. (R)-Prunasin beta-D-glucohydrolase, EC 3.2.1.118
   H2O + (R)-Prunasin <-> Mandelonitrile + ALPHA-D-GLUCOSE  (cytosol)
   Genes: now:GBF35_11770
2. amygdalin beta-glucosidase, EC 3.2.1.117
   (R)-Prunasin + ALPHA-D-GLUCOSE <-> (R)-Amygdalin + H2O  (cytosol)
   Genes: now:GBF35_11770
Subsystem: Cyanoamino acid metabolism

1. Beta-D-Glucosyl-2-Coumarinate Glucohydrolase, EC 3.2.1.21
   beta-D-Glucosyl-2-coumarinate + H2O <-> 2-Coumarinate + beta-D-Glucose  (cytosol)
   Genes: now:GBF35_11770
Subsystem: Phenylpropanoid biosynthesis

1. 5-Amino-2-oxopentanoate:2-oxoglutarate aminotransferase, EC 2.6.1.9
   imidazole acetol-phosphate + L-Glutamate <-> L-histidinol-phosphate + 2-Oxoglutarate  (cytosol)
   Genes: gvh:HMPREF9231_0222
Subsystem: Histidine metabolism

1. Fumarate Hydratase, EC 4.2.1.2
   L-Malate <-> H2O + Fumarate  (cytosol)
   Genes: ccv:CCV52592_0433
2. Complex_II, EC 1.3.5.1
   Q + Succinate <-> QH2 + Fumarate  (cytosol)
   Genes: gvh:HMPREF9231_0611 or gvg:HMPREF0421_20564
Subsystem: Citrate cycle (TCA cycle)

1. Hydroxymethylglutaryl Coa Synthase, Mitochondrial, EC 2.3.3.10, 4.1.3.5
   Acetoacetyl-CoA + H2O + Acetyl-CoA -> HMG-CoA + CoA + H+  (cytosol)
   Genes: gvg:HMPREF0421_21109
Subsystem: Synthesis and degradation of ketone bodies

1. reduced ferredoxin:dinitrogen oxidoreductase (ATP-hydrolysing), EC 1.18.6.1
   N2 + 16 H2O + 16 ATP + 8 Reducedferredoxin <-> H2 + 16 ADP + 16 Phosphate + 2 NH3 + 6 H+ + 8 Oxidizedferredoxin  (cytosol)
   Genes: mmob:F6R98_04795
2. ATP:carbamate phosphotransferase, EC 2.7.2.2
   Carbamate + ATP <-> ADP + Carbamoylphosphate  (cytosol)
   Genes: haxi:HAALTHF_04080n or gvg:HMPREF0421_20757 or gvg:HMPREF0421_20758
Subsystem: Nitrogen metabolism

1. Acetate Kinase (Ec:2.7.2.1), EC 2.7.2.15
   ATP + Acetate <-> ADP + Acetylphosphate  (cytosol)
   Genes: gvh:HMPREF9231_0976
2. Acetyl-Coa:Phosphate Acetyltransferase, EC 2.3.1.8
   Phosphate + Acetyl-CoA <-> CoA + Acetylphosphate  (cytosol)
   Genes: gvh:HMPREF9231_0975
Subsystem: Taurine and hypotaurine metabolism

1. GDPmannose:dolichyl-phosphate O-beta-D-mannosyltransferase, EC 2.4.1.83
   Dolichyl phosphate + H+ + GDP-mannose <-> Dolichyl phosphate D-mannose + GDP  (cytosol)
   Genes: clg:Calag_0379
Subsystem: N-Glycan biosynthesis

1. delta2-isopentenyl-diphosphate:tRNA isopentenyltransferase, EC 2.5.1.75
   tRNA + DMAPP <-> tRNA containing 6-isopentenyladenosine + PPi  (cytosol)
   Genes: gvg:HMPREF0421_20581
Subsystem: Zeatin biosynthesis

1. Udp-N-Acetyl-D-Glucosamine:Undecaprenyl-Phosphate N-Acetyl-D-Glucosamine Phosphotransferase, EC 2.7.8.33
   UDP-N-acetylglucosamine + Undecaprenylphosphate <-> Undecaprenyl diphospho N-acetyl-glucosamine + UMP  (cytosol)
   Genes: gvg:HMPREF0421_20944
Subsystem: enterobacterial common antigen biosynthesis

1. Acyl-Coa:Malonyl-Coa C-Acyltransferase (Decarboxylating, Oxoacyl- And Enoyl-Reducing, Thioester-Hydrolysing), EC 2.3.1.161
   11 NADPH + S-Adenosyl-L-methionine + Acetyl-CoA + 18 H+ + 8 Malonyl-CoA -> Dihydromonacolin L + 6 H2O + 11 NADP + 9 CoA + 8 CO2 + S-Adenosyl-homocysteine  (cytosol)
Subsystem: lovastatin biosynthesis

1. SULFITE-REDUCTASE-FERREDOXIN-RXN, EC 1.8.7.1
   6 Oxidized-ferredoxins + 3 H2O + H2S <-> 6 Reduced-ferredoxins + 6 H+ + Sulfite  (cytosol)
Subsystem: assimilatory sulfate reduction II

1. rxn45449_c
   L-Alanine -> Pyruvate + L-Tyrosine  (cytosol)
Subsystem: L-tyrosine degradation III

1. RXN-9458.ce
   2 Fe2+ [extracellular] <-> 2 Fe2+ [cytosol]
Subsystem: iron reduction and absorption

1. rxn47399_c, EC 2.6.1.85
   L-Glutamate -> L-Glutamine + Chorismate  (cytosol)
Subsystem: superpathway of chorismate metabolism

1. rxn45238_c
   L-Cysteine <-> H2S + (2R)-2-azaniumyl-4-{[(2R)-2-azaniumyl-2-carboxylatoethyl]sulfanyl}butanoate  (cytosol)
Subsystem: hydrogen sulfide biosynthesis II (mammalian)

1. rxn41427_c, EC 2.8.1.m
   3 H+ + H2S + L-Aspartate4-semialdehyde + 2 Reduced-ferredoxins <-> H2O + Homocysteine + 2 Oxidized-ferredoxins  (cytosol)
Subsystem: L-methionine biosynthesis IV (archaea)

1. type III pantothenate kinase, EC 2.7.1.33
   ADP + H+ -> ATP + PAN  (cytosol)
Subsystem: superpathway of coenzyme A biosynthesis III (mammals)

1. NITROGENASE-RXN, EC 1.18.6.1
   16 H2O + 16 ATP + N2 + 8 Reduced-ferredoxins <-> 16 ADP + 16 Phosphate + 2 NH3 + 6 H+ + H2 + 8 Oxidized-ferredoxins  (cytosol)
Subsystem: nitrogen fixation I (ferredoxin)

1. bifurcating [FeFe] hydrogenase, EC 1.12.1.4
   NAD + 2 H2 + 2 Oxidized-ferredoxins <-> NADH + 3 H+ + 2 Reduced-ferredoxins  (cytosol)
Subsystem: hydrogen production I

1. D-glucose transport in via proton symport
   D-Glucose [extracellular] + H+ [extracellular] <-> D-Glucose [cytosol] + H+ [cytosol]
Subsystem: 1,3-propanediol biosynthesis (engineered)